A KEGG organism pathway
Organism: Francisella tularensis subsp. holarctica LVS (Prokaryotes > Bacteria > other Gammaproteobacteria > Francisella)
The steps and any description are KEGG's general ones. This genome's genes are matched to them by orthology.

## Reactions
L-Tyrosine => L-Tyrosyl-tRNA(Tyr). ATP + L-Tyrosine + tRNA(Tyr) <=> AMP + Diphosphate + L-Tyrosyl-tRNA(Tyr) (R02918, EC 6.1.1.1). Catalysed by tyrosyl-tRNA synthetase: FTL_0968.
L-Alanine => L-Alanyl-tRNA. ATP + L-Alanine + tRNA(Ala) <=> AMP + Diphosphate + L-Alanyl-tRNA (R03038, EC 6.1.1.7). Catalysed by alanyl-tRNA synthetase: FTL_1106.
L-Arginine => L-Arginyl-tRNA(Arg). ATP + L-Arginine + tRNA(Arg) <=> AMP + Diphosphate + L-Arginyl-tRNA(Arg) (R03646, EC 6.1.1.19). Catalysed by arginyl-tRNA synthetase: FTL_1598.
L-Asparaginyl-tRNA(Asn) => L-Aspartyl-tRNA(Asn). L-Asparaginyl-tRNA(Asn) + L-Glutamate + Orthophosphate + ADP <=> L-Aspartyl-tRNA(Asn) + L-Glutamine + ATP + H2O (R04212, EC 6.3.5.6). Catalysed by aspartyl-tRNA(Asn)/glutamyl-tRNA(Gln) amidotransferase subunit A: FTL_1842; aspartyl-tRNA(Asn)/glutamyl-tRNA(Gln) amidotransferase subunit B: FTL_1841; aspartyl-tRNA(Asn)/glutamyl-tRNA(Gln) amidotransferase subunit C: FTL_1843.
L-Cysteine => L-Cysteinyl-tRNA(Cys). ATP + L-Cysteine + tRNA(Cys) <=> AMP + Diphosphate + L-Cysteinyl-tRNA(Cys) (R03650, EC 6.1.1.16). Catalysed by cysteinyl-tRNA synthetase: FTL_1683.
L-Glutamine => Glutaminyl-tRNA. ATP + L-Glutamine + tRNA(Gln) <=> AMP + Diphosphate + Glutaminyl-tRNA (R03652, EC 6.1.1.18). Catalysed by glutaminyl-tRNA synthetase: FTL_1617.
Glutaminyl-tRNA => L-Glutamyl-tRNA(Gln). Glutaminyl-tRNA + L-Glutamate + Orthophosphate + ADP <=> L-Glutamyl-tRNA(Gln) + L-Glutamine + ATP + H2O (R03905, EC 6.3.5.7). Catalysed by aspartyl-tRNA(Asn)/glutamyl-tRNA(Gln) amidotransferase subunit A: FTL_1842; aspartyl-tRNA(Asn)/glutamyl-tRNA(Gln) amidotransferase subunit B: FTL_1841; aspartyl-tRNA(Asn)/glutamyl-tRNA(Gln) amidotransferase subunit C: FTL_1843.
Glycine => Glycyl-tRNA(Gly). ATP + Glycine + tRNA(Gly) <=> AMP + Diphosphate + Glycyl-tRNA(Gly) (R03654, EC 6.1.1.14). Catalysed by glycyl-tRNA synthetase alpha chain: FTL_0489; glycyl-tRNA synthetase beta chain: FTL_1350.
L-Histidine => L-Histidyl-tRNA(His). ATP + L-Histidine + tRNA(His) <=> AMP + Diphosphate + L-Histidyl-tRNA(His) (R03655, EC 6.1.1.21). Catalysed by histidyl-tRNA synthetase: FTL_1807.
L-Isoleucine => L-Isoleucyl-tRNA(Ile). ATP + L-Isoleucine + tRNA(Ile) <=> AMP + Diphosphate + L-Isoleucyl-tRNA(Ile) (R03656, EC 6.1.1.5). Catalysed by isoleucyl-tRNA synthetase: FTL_0436.
L-Leucine => L-Leucyl-tRNA. ATP + L-Leucine + tRNA(Leu) <=> AMP + Diphosphate + L-Leucyl-tRNA (R03657, EC 6.1.1.4). Catalysed by leucyl-tRNA synthetase: FTL_1212.
L-Lysine => L-Lysyl-tRNA. ATP + L-Lysine + tRNA(Lys) <=> AMP + Diphosphate + L-Lysyl-tRNA (R03658, EC 6.1.1.6). Catalysed by lysyl-tRNA synthetase, class II: FTL_1903.
L-Methionine => L-Methionyl-tRNA. ATP + L-Methionine + tRNA(Met) <=> AMP + Diphosphate + L-Methionyl-tRNA (R03659, EC 6.1.1.10). Catalysed by methionyl-tRNA synthetase: FTL_0444.
L-Methionyl-tRNA + 10-Formyltetrahydrofolate <=> Tetrahydrofolate + N-Formylmethionyl-tRNA (R03940, EC 2.1.2.9). Catalysed by methionyl-tRNA formyltransferase: FTL_1285.
L-Phenylalanine => L-Phenylalanyl-tRNA(Phe). ATP + L-Phenylalanine + tRNA(Phe) <=> AMP + Diphosphate + L-Phenylalanyl-tRNA(Phe) (R03660, EC 6.1.1.20). Catalysed by phenylalanyl-tRNA synthetase alpha chain: FTL_1197; phenylalanyl-tRNA synthetase beta chain: FTL_1198.
L-Proline => L-Prolyl-tRNA(Pro). ATP + L-Proline + tRNA(Pro) <=> AMP + Diphosphate + L-Prolyl-tRNA(Pro) (R03661, EC 6.1.1.15). Catalysed by prolyl-tRNA synthetase: FTL_0650.
L-Serine => L-Seryl-tRNA(Ser). ATP + L-Serine + tRNA(Ser) <=> AMP + Diphosphate + L-Seryl-tRNA(Ser) (R03662, EC 6.1.1.11). Catalysed by seryl-tRNA synthetase: FTL_1491.
L-Threonine => L-Threonyl-tRNA(Thr). ATP + L-Threonine + tRNA(Thr) <=> AMP + Diphosphate + L-Threonyl-tRNA(Thr) (R03663, EC 6.1.1.3). Catalysed by threonyl-tRNA synthetase: FTL_1407.
L-Tryptophan => L-Tryptophanyl-tRNA(Trp). ATP + L-Tryptophan + tRNA(Trp) <=> AMP + Diphosphate + L-Tryptophanyl-tRNA(Trp) (R03664, EC 6.1.1.2). Catalysed by tryptophanyl-tRNA synthetase: FTL_0306.
L-Valine => L-Valyl-tRNA(Val). ATP + L-Valine + tRNA(Val) <=> AMP + Diphosphate + L-Valyl-tRNA(Val) (R03665, EC 6.1.1.9). Catalysed by valyl-tRNA synthetase: FTL_0210.
L-Aspartate => L-Aspartyl-tRNA(Asp). tRNA(Asp) + L-Aspartate + ATP <=> L-Aspartyl-tRNA(Asp) + Diphosphate + AMP (R05577, EC 6.1.1.12). Catalysed by aspartyl-tRNA synthetase: FTL_0020.
L-Glutamate => L-Glutamyl-tRNA(Glu). tRNA(Glu) + L-Glutamate + ATP <=> L-Glutamyl-tRNA(Glu) + Diphosphate + AMP (R05578, EC 6.1.1.17). Catalysed by glutamyl-tRNA synthetase: FTL_0218.
L-Serine => L-Seryl-tRNA(Sec). ATP + L-Serine + tRNA(Sec) <=> AMP + Diphosphate + L-Seryl-tRNA(Sec) (R08218, EC 6.1.1.11). Catalysed by seryl-tRNA synthetase: FTL_1491.

## Other genes on the map
tRNA-Ala1 (FTL_R0005): tRNA-Ala [K14218]
tRNA-Ala3 (FTL_R0030): tRNA-Ala [K14218]
tRNA-Ala2 (FTL_R0018): tRNA-Ala [K14218]
tRNA-Arg2 (FTL_R0037): tRNA-Arg [K14219]
tRNA-Arg1 (FTL_R0043): tRNA-Arg [K14219]
tRNA-Arg3 (FTL_R0012): tRNA-Arg [K14219]
tRNA-Asn1 (FTL_R0023): tRNA-Asn [K14220]
tRNA-Asp1 (FTL_R0051): tRNA-Asp [K14221]
tRNA-Cys1 (FTL_R0025): tRNA-Cys [K14222]
tRNA-Gln1 (FTL_R0008): tRNA-Gln [K14223]
tRNA-Glu1 (FTL_R0009): tRNA-Glu [K14224]
tRNA-Gly2 (FTL_R0047): tRNA-Gly [K14225]
tRNA-Gly3 (FTL_R0011): tRNA-Gly [K14225]
tRNA-Gly1 (FTL_R0024): tRNA-Gly [K14225]
tRNA-His1 (FTL_R0036): tRNA-His [K14226]
tRNA-Ile1 (FTL_R0004): tRNA-Ile [K14227]
tRNA-Ile2 (FTL_R0017): tRNA-Ile [K14227]
tRNA-Ile3 (FTL_R0029): tRNA-Ile [K14227]
tRNA-Leu2 (FTL_R0026): tRNA-Leu [K14228]
tRNA-Leu1 (FTL_R0022): tRNA-Leu [K14228]
tRNA-Leu4 (FTL_R0035): tRNA-Leu [K14228]
tRNA-Leu3 (FTL_R0049): tRNA-Leu [K14228]
tRNA-Lys1 (FTL_R0040): tRNA-Lys [K14229]
tRNA-Met1 (FTL_R0042): tRNA-Met [K14230]
tRNA-Met3 (FTL_R0021): tRNA-Met [K14230]
tRNA-Met2 (FTL_R0050): tRNA-Met [K14230]
tRNA-Phe1 (FTL_R0039): tRNA-Phe [K14231]
tRNA-Pro1 (FTL_R0038): tRNA-Pro [K14232]
tRNA-Ser2 (FTL_R0014): tRNA-Ser [K14233]
tRNA-Ser3 (FTL_R0034): tRNA-Ser [K14233]
tRNA-Ser1 (FTL_R0013): tRNA-Ser [K14233]
tRNA-Thr2 (FTL_R0046): tRNA-Thr [K14234]
tRNA-Thr1 (FTL_R0052): tRNA-Thr [K14234]
tRNA-Trp1 (FTL_R0045): tRNA-Trp [K14235]
tRNA-Tyr1 (FTL_R0048): tRNA-Tyr [K14236]
tRNA-Val3 (FTL_R0041): tRNA-Val [K14237]
tRNA-Val1 (FTL_R0015): tRNA-Val [K14237]
tRNA-Val2 (FTL_R0033): tRNA-Val [K14237]

The pathway described above: Aminoacyl-tRNA biosynthesis - Francisella tularensis subsp. holarctica LVS
KEGG pathway ftl00970
Class: Genetic Information Processing > Translation
